AGORA2 Enterococcus faecalis ATCC 4200: Pentose phosphate pathway
Organism: Enterococcus faecalis ATCC 4200
28 reactions and 36 genes.

1. 5-dehydro-D-gluconate reductase, EC 1.1.1.69
   5-Dehydro-D-gluconate + H+ + NADPH <=> D-gluconate + NADP+  (cytosol)
   Genes: WP_002362994.1

2. Gluconate dehydratase, EC 4.2.1.39
   D-gluconate => 2-Dehydro-3-deoxy-D-gluconate + H2O  (cytosol)
   Genes: EFDG_RS08135

3. gluconokinase, EC 2.7.1.12
   ATP + D-gluconate => 6-Phospho-D-gluconate + ADP + H+  (cytosol)
   Genes: EFDG_RS12555 or EFDG_RS12555

4. 6-phosphogluconate dehydratase, EC 4.2.1.12
   6-Phospho-D-gluconate => 2-Dehydro-3-deoxy-D-gluconate 6-phosphate + H2O  (cytosol)

5. 2-dehydro-3-deoxy-phosphogluconate aldolase, EC 4.1.2.14
   2-Dehydro-3-deoxy-D-gluconate 6-phosphate => Glyceraldehyde 3-phosphate + Pyruvate  (cytosol)

6. 2-Deoxy-D-ribose-5-phosphate acetaldehyde-lyase, EC 4.1.2.4
   2-deoxy-D-ribose 5-phosphate(2-) <=> Acetaldehyde + Glyceraldehyde 3-phosphate  (cytosol)
   Genes: EFDG_RS14475

7. Transaldolase, EC 2.2.1.2
   Glyceraldehyde 3-phosphate + Sedoheptulose 7-phosphate <=> D-Erythrose 4-phosphate + D-Fructose 6-phosphate  (cytosol)
   Genes: 565642.4.457_41.peg

8. Sedoheptulose 1,7-bisphosphate D-glyceraldehyde-3-phosphate-lyase, EC 4.1.2.13
   Sedoheptulose 1,7-bisphosphate <=> Dihydroxyacetone phosphate + D-Erythrose 4-phosphate  (cytosol)
   Genes: EFDG_RS16230

9. Transketolase, EC 2.2.1.1
   D-Erythrose 4-phosphate + D-xylulose 5-phosphate(2-) <=> D-Fructose 6-phosphate + Glyceraldehyde 3-phosphate  (cytosol)
   Genes: 565642.4.2011_42.peg

10. Transketolase, EC 2.2.1.1
   alpha-D-Ribose 5-phosphate + D-xylulose 5-phosphate(2-) <=> Glyceraldehyde 3-phosphate + Sedoheptulose 7-phosphate  (cytosol)
   Genes: 565642.4.2011_42.peg

11. ATPSedoheptulose 7-phosphate 1-phosphotransferase, EC 2.7.1.11
   ATP + Sedoheptulose 7-phosphate => ADP + H+ + Sedoheptulose 1,7-bisphosphate  (cytosol)
   Genes: EFDG_RS12285 or EFDG_RS10595

12. Phosphogluconate Dehydrogenase, EC 1.1.1.351, 1.1.1.44
   6-Phospho-D-gluconate + NADP+ => CO2 + NADPH + D-ribulose 5-phosphate(2-)  (cytosol)
   Genes: 565642.4.1140_18.peg or 565642.4.1581_18.peg

13. Ribulose 5-Phosphate 3-Epimerase, EC 5.1.3.1
   D-ribulose 5-phosphate(2-) <=> D-xylulose 5-phosphate(2-)  (cytosol)
   Genes: (EFDG_RS13090 or WP_002354925.1) or (WP_002356893.1 or EFDG_RS08600)

14. Ribose-5-Phosphate Isomerase, EC 5.3.1.6
   alpha-D-Ribose 5-phosphate <=> D-ribulose 5-phosphate(2-)  (cytosol)
   Genes: EFDG_RS14385 or WP_002363468.1

15. Deoxyribokinase, EC 2.7.1.15
   ATP + 2-deoxy-D-ribose => 2-deoxy-D-ribose 5-phosphate(2-) + ADP + H+  (cytosol)
   Genes: EFDG_RS13810 or WP_002424964.1

16. 2-Deoxy-D-Ribose 1-Phosphate 1, 5-Phosphomutase Ec:5.4.2.7
   2-Deoxy-D-ribose 1-phosphate <=> 2-deoxy-D-ribose 5-phosphate(2-)  (cytosol)
   Genes: EFDG_RS14435 or WP_002356179.1

17. beta-D-Glucose-6-phosphateNADP+ 1-oxoreductase, EC 1.1.1.49
   beta-D-glucose 6-phosphate + NADP+ <=> 6-phospho-D-glucono-1,5-lactone + H+ + NADPH  (cytosol)
   Genes: 565642.4.1097_46.peg

18. 6-Phosphogluconolactonase, EC 3.1.1.31
   6-phospho-D-glucono-1,5-lactone + H2O => 6-Phospho-D-gluconate + H+  (cytosol)
   Genes: 565642.4.2358_32.peg

19. glucose 6-phosphate dehydrogenase
   D-Glucose 6-phosphate + NADP+ => 6-phospho-D-glucono-1,5-lactone + H+ + NADPH  (cytosol)
   Genes: 565642.4.1097_46.peg

20. Glucose dehydrogenase (ubiquinone-8 as acceptor)
   D-glucose [extracellular space] + H2O [extracellular space] + Ubiquinone-8 [cytosol] => D-gluconate [extracellular space] + H+ [extracellular space] + Ubiquinol-8 [cytosol]

21. beta-D-Glucose:NAD+ 1-oxoreductase, EC 1.1.1.47
   beta D-glucose + NAD+ <=> Gluconolactone + H+ + NADH  (cytosol)
   Genes: 565642.4.1775_16.peg

22. beta-D-Glucose:NADP+ 1-oxoreductase, EC 1.1.1.47
   beta D-glucose + NADP+ <=> Gluconolactone + H+ + NADPH  (cytosol)
   Genes: 565642.4.1775_16.peg

23. ATP:Sedoheptulose 1-Phosphotransferase, EC 2.7.1.3
   Sedoheptulose + ATP <=> Sedoheptulose 1-phosphate + ADP + H+  (cytosol)
   Genes: EFDG_RS14505

24. Phosphopentomutase, EC 5.4.2.-, 5.4.2.2, 5.4.2.7
   alpha-D-Ribose 1-phosphate <=> alpha-D-Ribose 5-phosphate  (cytosol)
   Genes: (WP_002356179.1 or EFDG_RS14435) or (WP_002355844.1 or WP_002354875.1 or EFDG_RS12910 or EFDG_RS11570)

25. Phosphoribosylpyrophosphate Synthetase, EC 2.7.6.1
   ATP + alpha-D-Ribose 5-phosphate <=> AMP + H+ + 5-Phospho-alpha-D-ribose 1-diphosphate  (cytosol)
   Genes: WP_002381060.1 or EFDG_RS20155 or EFDG_RS12900 or WP_002364256.1

26. Ribokinase, EC 2.7.1.15
   ATP + D-ribose => ADP + H+ + alpha-D-Ribose 5-phosphate  (cytosol)
   Genes: WP_002424964.1 or EFDG_RS13810

27. D-Ribulokinase, EC 2.7.1.47
   ATP + D-ribulose => ADP + H+ + D-ribulose 5-phosphate(2-)  (cytosol)
   Genes: EFDG_RS06120 or WP_002359422.1

28. Xylulokinase, EC 2.7.1.17
   ATP + D-xylulose => ADP + H+ + D-xylulose 5-phosphate(2-)  (cytosol)
   Genes: EFDG_RS09910

Genes: WP_002362994.1, EFDG_RS13810, WP_002424964.1, EFDG_RS14475, EFDG_RS16230, 565642.4.1097_46.peg, EFDG_RS08135, 565642.4.1140_18.peg, 565642.4.1581_18.peg, EFDG_RS12555, 565642.4.1775_16.peg, EFDG_RS14505, EFDG_RS12285, EFDG_RS10595, 565642.4.2358_32.peg, WP_002356179.1, EFDG_RS14435, WP_002355844.1, WP_002354875.1, EFDG_RS12910, EFDG_RS11570, WP_002381060.1, EFDG_RS20155, EFDG_RS12900, WP_002364256.1, EFDG_RS06120, WP_002359422.1, EFDG_RS13090, WP_002354925.1, WP_002356893.1, EFDG_RS08600, EFDG_RS14385, WP_002363468.1, 565642.4.457_41.peg, 565642.4.2011_42.peg, EFDG_RS09910